Sulfur metabolism - Pseudomonas sp. NBB
KEGG pathway psnd00920
Organism: Pseudomonas sp. NBB (Prokaryotes > Bacteria > other Gammaproteobacteria > Pseudomonas)
Genes are placed on KEGG's reference pathway by orthology. The organism may not use every step.
Only part of this genome's gene assignments is listed here.
Class: Metabolism > Energy metabolism

## Reactions
Sulfate <=> Adenylyl sulfate. ATP + Sulfate <=> Diphosphate + Adenylyl sulfate (R00529, EC 2.7.7.4). Catalysed by bifunctional enzyme CysN/CysC: cysN (NY023_23015); sulfate adenylyltransferase subunit 2: cysD (NY023_23020).
Adenylyl sulfate => 3'-Phosphoadenylyl sulfate. ATP + Adenylyl sulfate <=> ADP + 3'-Phosphoadenylyl sulfate (R00509, EC 2.7.1.25). Catalysed by bifunctional enzyme CysN/CysC: cysN.
O-Acetyl-L-serine + Hydrogen sulfide => L-Cysteine. O-Acetyl-L-serine + Hydrogen sulfide <=> L-Cysteine + Acetate (R00897, EC 2.5.1.47). Catalysed by cysteine synthase: cysK (NY023_20620).
3'-Phosphoadenylyl sulfate => Adenylyl sulfate. 3'-Phosphoadenylyl sulfate + H2O <=> Adenylyl sulfate + Orthophosphate (R00508, EC 3.1.3.7). Catalysed by 3'(2'), 5'-bisphosphate nucleotidase: cysQ (NY023_01255).
Alkanesulfonate => Sulfite. Alkanesulfonate + Reduced FMN + Oxygen <=> Aldehyde + FMN + Sulfite + H2O (R07210, EC 1.14.14.5). Catalysed by alkanesulfonate monooxygenase: ssuD (NY023_01140).
Methanesulfonic acid => Sulfite. Methanesulfonic acid + Reduced FMN + Oxygen <=> FMN + Sulfite + H2O + Formaldehyde (R10206, EC 1.14.14.34, 1.14.14.5). Catalysed by alkanesulfonate monooxygenase: ssuD.

## Other genes on the map
tauB (NY023_01110): taurine transport system ATP-binding protein [K10831; EC 7.6.2.7]
